Pathway: Carbon fixation in photosynthetic organisms - Chryseobacterium sp. PCH239
KEGG pathway chrh00710
Organism: Chryseobacterium sp. PCH239 (Prokaryotes > Bacteria > Bacteroidota > Chryseobacterium)
Projected from a reference pathway through KEGG orthologs, so not all of it need apply to this organism.
Class: Metabolism > Energy metabolism

CAM (Crassulacean acid metabolism), dark (module M00168, complete in this genome)
Step 1: Phosphoenolpyruvate + CO2 => Oxaloacetate. Orthophosphate + Oxaloacetate <=> H2O + Phosphoenolpyruvate + CO2 (R00345, EC 4.1.1.31). Catalysed by phosphoenolpyruvate carboxylase: KBP46_06590.
Step 2: Oxaloacetate => (S)-Malate. (S)-Malate + NAD+ <=> Oxaloacetate + NADH + H+ (R00342, EC 1.1.1.37). Catalysed by malate dehydrogenase: KBP46_20555.

Reductive pentose phosphate cycle (Calvin cycle) (module M00165, partly present)
Step 1: CO2 + D-Ribulose 1,5-bisphosphate => 3-Phospho-D-glycerate. Reaction R00024. No gene is listed for this step.
Step 2: 3-Phospho-D-glycerate => 3-Phospho-D-glyceroyl phosphate. ATP + 3-Phospho-D-glycerate <=> ADP + 3-Phospho-D-glyceroyl phosphate (R01512, EC 2.7.2.3). Catalysed by phosphoglycerate kinase: KBP46_15100.
Step 3: 3-Phospho-D-glyceroyl phosphate => D-Glyceraldehyde 3-phosphate. D-Glyceraldehyde 3-phosphate + Orthophosphate + NAD+ <=> 3-Phospho-D-glyceroyl phosphate + NADH + H+ (R01061, EC 1.2.1.12). Catalysed by glyceraldehyde 3-phosphate dehydrogenase (phosphorylating): gap (KBP46_18675).
Step 4: D-Glyceraldehyde 3-phosphate <=> Glycerone phosphate (R01015, EC 5.3.1.1). Catalysed by triosephosphate isomerase (TIM): KBP46_07940.
Step 5: D-Glyceraldehyde 3-phosphate + Glycerone phosphate => D-Fructose 1,6-bisphosphate. D-Fructose 1,6-bisphosphate <=> Glycerone phosphate + D-Glyceraldehyde 3-phosphate (R01068, EC 4.1.2.13). Catalysed by fructose-bisphosphate aldolase, class II: fbaA (KBP46_14785).
Step 6: D-Fructose 1,6-bisphosphate => D-Fructose 6-phosphate. D-Fructose 1,6-bisphosphate + H2O <=> D-Fructose 6-phosphate + Orthophosphate (R00762, EC 3.1.3.11). Catalysed by fructose-1,6-bisphosphatase I: fbp (KBP46_21115).
Step 7: D-Fructose 6-phosphate + D-Glyceraldehyde 3-phosphate <=> D-Erythrose 4-phosphate + D-Xylulose 5-phosphate (R01067, EC 2.2.1.1). Catalysed by transketolase: KBP46_09730, KBP46_09735.
Step 8: D-Erythrose 4-phosphate + Glycerone phosphate => Sedoheptulose 1,7-bisphosphate. Sedoheptulose 1,7-bisphosphate <=> Glycerone phosphate + D-Erythrose 4-phosphate (R01829, EC 4.1.2.13). Catalysed by fructose-bisphosphate aldolase, class II: fbaA.
Step 9: From the product of step 7: D-Erythrose 4-phosphate + D-Fructose 6-phosphate => Sedoheptulose 7-phosphate + D-Glyceraldehyde 3-phosphate. Sedoheptulose 7-phosphate + D-Glyceraldehyde 3-phosphate <=> D-Erythrose 4-phosphate + D-Fructose 6-phosphate (R08575, EC 2.2.1.2). Catalysed by transaldolase: fsa (KBP46_01560).
Step 10: From the product of step 8: Sedoheptulose 1,7-bisphosphate => Sedoheptulose 7-phosphate. Reaction R01845. No gene is listed for this step.
Step 11: Sedoheptulose 7-phosphate + D-Glyceraldehyde 3-phosphate <=> D-Ribose 5-phosphate + D-Xylulose 5-phosphate (R01641, EC 2.2.1.1). Catalysed by transketolase: KBP46_09730, KBP46_09735.
Step 12: D-Ribose 5-phosphate <=> D-Ribulose 5-phosphate (R01056, EC 5.3.1.6). Catalysed by ribose 5-phosphate isomerase B: rpiB (KBP46_15105).
Step 13: From the product of step 11: D-Xylulose 5-phosphate => D-Ribulose 5-phosphate. D-Ribulose 5-phosphate <=> D-Xylulose 5-phosphate (R01529, EC 5.1.3.1). Catalysed by ribulose-phosphate 3-epimerase: KBP46_05345.
Step 14: D-Ribulose 5-phosphate => D-Ribulose 1,5-bisphosphate. Reaction R01523. No gene is listed for this step.

Further reactions
- Oxaloacetate => Phosphoenolpyruvate. ATP + Oxaloacetate <=> ADP + Phosphoenolpyruvate + CO2 (R00341, EC 4.1.1.49). Catalysed by phosphoenolpyruvate carboxykinase (ATP): pckA (KBP46_13095).
- (S)-Malate <=> Pyruvate + CO2. (S)-Malate + NADP+ <=> Pyruvate + CO2 + NADPH + H+ (R00216, EC 1.1.1.40). Catalysed by malate dehydrogenase (oxaloacetate-decarboxylating)(NADP+): KBP46_11565.

Modules complete in this genome
- CAM (Crassulacean acid metabolism), dark (M00168)
